AGORA2 Klebsiella pneumoniae subsp pneumoniae KPNIH22: Fructose and mannose metabolism
Organism: Klebsiella pneumoniae subsp pneumoniae KPNIH22
28 reactions and 64 genes.
Reactions are grouped by the subsystem they have in other AGORA2 strains.

reaction | equation | compartment | EC | gene rule | PMID
ATP:D-allose 6-phosphotransferase | D-Allose + ATP <=> ADP + D-Allose 6-phosphate + H+ | cytoplasm | - | WP_004150816.1 | -
alpha-D-mannosyl-3-phosphoglycerate phosphohydrolase | 2-(alpha-D-Mannosyl)-3-phosphoglycerate + H2O <=> H+ + 2(alpha-D-Mannosyl)-D-glycerate + phosphate | cytoplasm | - | WP_002895164.1 | -
D-Fructose 2-phosphate phosphatase | beta-D-Fructose 2-phosphate + H2O <=> D-Fructose + H+ + phosphate | cytoplasm | - | WP_002911505.1 | -
Hexokinase (D-Fructose:ATP) | ATP + D-Fructose => ADP + D-Fructose 6-phosphate + H+ | cytoplasm | 2.7.1.1, 2.7.1.4 | - | -
ADP:D-fructose-6-phosphate 1-phosphotransferase | ADP + D-Fructose 6-phosphate <=> AMP + D-Fructose 1,6-bisphosphate + H+ | cytoplasm | - | KPNIH22_RS22690 or WP_004153884.1 or WP_002886941.1 or KPNIH22_RS17500 or WP_002882537.1 or KPNIH22_RS23610 or KPNIH22_RS20690 | -
mannitol-1-phosphate 5-dehydrogenase | D-Mannitol 1-phosphate + NAD+ <=> D-Fructose 6-phosphate + H+ + NADH | cytoplasm | 1.1.1.17 | WP_004152045.1 or KPNIH22_RS08655 or KPNIH22_RS08655 or WP_004152045.1 | -
Mannose-6-Phosphate Isomerase | D-Mannose 6-phosphate <=> D-Fructose 6-phosphate | cytoplasm | 5.3.1.8 | KPNIH22_RS17870 or WP_002903312.1 or KPNIH22_RS18820 | -
sorbitol-6-phosphate dehydrogenase | NAD+ + D-Sorbitol 6-phosphate <=> D-Fructose 6-phosphate + H+ + NADH | cytoplasm | 1.1.1.140 | KPNIH22_RS03695 or WP_002884614.1 or KPNIH22_RS26020 or KPNIH22_RS26020 or WP_002884614.1 or KPNIH22_RS03695 | -
Ketohexokinase | ATP + D-Fructose => ADP + D-Fructose 1-phosphate + H+ | cytoplasm | 2.7.1.3 | KPNIH22_RS00625 | -
D-Fructose 1-Phosphate D-Glyceraldehyde-3-Phosphate-Lyase | D-Fructose 1-phosphate <=> Dihydroxyacetone phosphate + D-Glyceraldehyde | cytoplasm | 4.1.2.13 | KPNIH22_RS19730 or KPNIH22_RS23605 | -
L-fuculose 1-phosphate aldolase | L-Fuculose 1-phosphate <=> Dihydroxyacetone phosphate + (S)-lactaldehyde | cytoplasm | 4.1.2.17 | KPNIH22_RS26585 or KPNIH22_RS19900 | -
Rhamnulose-1-phosphate aldolase | L-Rhamnulose 1-phosphate <=> Dihydroxyacetone phosphate + (S)-lactaldehyde | cytoplasm | 4.1.2.19 | WP_002882882.1 or KPNIH22_RS11625 | -
Triokinase | ATP + D-Glyceraldehyde => ADP + Glyceraldehyde 3-phosphate + H+ | cytoplasm | 2.7.1.28 | KPNIH22_RS26465 or KPNIH22_RS17695 or WP_002904836.1 or WP_002915222.1 | -
D-mannitol dehydrogenase | D-Mannitol + NAD+ <=> D-Fructose + H+ + NADH | cytoplasm | 1.1.1.67, 1.1.1.11 | KPNIH22_RS26890 or WP_002912678.1 | -
xylose isomerase | D-glucose <=> D-Fructose | cytoplasm | 5.3.1.5 | WP_002922139.1 or WP_002914200.1 or WP_002923185.1 or KPNIH22_RS06955 or WP_002891476.1 or KPNIH22_RS08730 or WP_002884631.1 or KPNIH22_RS03665 | -
ATP:erythritol 4-phosphotransferase | ATP + Erythritol <=> ADP + D-Erythritol 4-phosphate | cytoplasm | - | KPNIH22_RS21380 or WP_002922944.1 | -
Fructose-2, 6-Bisphosphate 2-Phosphatase | beta-D-fructofuranose 2,6-bisphosphate(4-) + H2O => D-Fructose 6-phosphate + phosphate | cytoplasm | 3.1.3.46 | KPNIH22_RS24170 or KPNIH22_RS11500 | -
L-fucose isomerase | L-fucose <=> L-fuculose | cytoplasm | 5.3.1.25 | WP_002915510.1 or KPNIH22_RS26595 | -
L-fuculokinase | ATP + L-fuculose => ADP + L-Fuculose 1-phosphate + H+ | cytoplasm | 2.7.1.51 | WP_004151082.1 or KPNIH22_RS26600 | -
Fucokinase | ATP + L-fucose => ADP + L-Fucose 1-phosphate + H+ | cytoplasm | 2.7.1.52 | WP_002912941.1 or WP_002917970.1 or KPNIH22_RS27160 | -
Hexokinase (D-Mannose:ATP) | ATP + D-Mannose => ADP + H+ + D-Mannose 6-phosphate | cytoplasm | 2.7.1.1, 2.7.1.7 | - | -
Alpha-galactosidase (EC 3.2.1.22) | H2O + mannotriose (beta-1,4) <=> D-Galactose + Melibiose | cytoplasm | 3.2.1.22 | KPNIH22_RS11665 or KPNIH22_RS11895 or WP_004151861.1 | -
L-rhamnose isomerase | L-Rhamnose <=> L-Rhamnulose | cytoplasm | 5.3.1.14 | KPNIH22_RS11620 or WP_004150375.1 or KPNIH22_RS11620 or WP_004150375.1 | -
rhamnulokinase | ATP + L-Rhamnulose => ADP + H+ + L-Rhamnulose 1-phosphate | cytoplasm | 2.7.1.5 | WP_002882885.1 or KPNIH22_RS11615 | -
D-Sorbitol Dehydrogenase (D-Fructose Producing) | NAD+ + D-glucitol => D-Fructose + H+ + NADH | cytoplasm | 1.1.1.14, 1.1.1.15 | - | -
D-Sorbitol oxidoreductase | NADP+ + D-glucitol <=> H+ + NADPH + L-Sorbose | cytoplasm | - | - | -
salicylaldehyde:NAD+ oxidoreductase | H2O + NAD+ + Salicylaldehyde <=> 2 H+ + NADH + Salicylic acid, o-Hydroxybenzoic acid | cytoplasm | - | WP_002905425.1 or KPNIH22_RS12805 or WP_002913227.1 or WP_002920570.1 or KPNIH22_RS11055 | -
L-sorbose 1-phosphate reductase | NADPH + L-Sorbose 1-phosphate <=> NADP+ + D-Sorbitol 6-phosphate | cytoplasm | 1.1.1.- | WP_002884587.1 or KPNIH22_RS03720 | -